One subsystem of SRR9220376.asm1 (Gibbons-Lab/2021_microbiome_course_data), a genome-scale metabolic model of an organism or community that the file does not name: 8 reactions and 3 genes.
The model file names no subsystems; reactions are grouped by the subsystem or pathway that their identifiers have in BiGG, VMH, KEGG or MetaCyc, so a group may be only a fragment of its pathway.

1. HMEDS
   2-C-methyl-D-erythritol 2,4-cyclodiphosphate + 2 Reduced ferredoxin => 2 Oxidized ferredoxin + H2O + Hmbpp c  (cytosol)
   Genes: k141_14_79

2. HMEDR
   2 H+ + Hmbpp c + NADH => H2O + Isopentenyl diphosphate + NAD+  (cytosol)
   Genes: k141_14_168

3. DCPDPS
   Farnesyl diphosphate + 7 Isopentenyl diphosphate => (E,E,E,E,E,E,E,Z,Z) Decaprenyl diphosphate + 7 Diphosphate  (cytosol)

4. UDPDPS2
   (E,E,E,E,E,E,E,Z,Z) Decaprenyl diphosphate + Isopentenyl diphosphate + H+ => Diphosphate + Undecaprenyl diphosphate  (cytosol)
   Genes: k141_14_82

5. Decaprenyl synthase, EC 2.5.1.91
   Farnesyl diphosphate + 7 Isopentenyl diphosphate => All trans Decaprenyl diphosphate + 7 Diphosphate  (cytosol)
   Genes: k141_14_82

6. Undecaprenyl-diphosphate synthase
   All trans Decaprenyl diphosphate + Isopentenyl diphosphate + H+ => Diphosphate + Undecaprenyl diphosphate  (cytosol)
   Genes: k141_14_82

7. IPDPUDCT
   Geranylgeranyl diphosphate + 7 Isopentenyl diphosphate + H+ => 7 Diphosphate + Undecaprenyl diphosphate  (cytosol)
   Genes: k141_14_82

8. 2C-methyl-D-erythritol 2,4 cyclodiphosphate dehydratase
   2-C-methyl-D-erythritol 2,4-cyclodiphosphate + H+ => 1-hydroxy-2-methyl-2-(E)-butenyl 4-diphosphate + H2O  (cytosol)
   Genes: k141_14_79

Subsystem: Polyprenyl Metabolism